A KEGG organism pathway
Organism: Streptococcus sp. KHUD_015
Genes are placed on KEGG's reference pathway by orthology. The organism may not use every step.
Only part of this genome's gene assignments is listed here.

Reactions:
  NADPH + Glutathione disulfide => NADP+ + Glutathione. 2 Glutathione + NADP+ <=> Glutathione disulfide + NADPH + H+ (R00115, EC 1.8.1.7). Catalysed by glutathione reductase (NADPH): gor (ACORHU_06260).
  NADP+ => NADPH. 6-Phospho-D-gluconate + NADP+ <=> D-Ribulose 5-phosphate + CO2 + NADPH + H+ (R01528, EC 1.1.1.44). Catalysed by 6-phosphogluconate dehydrogenase: gndA (ACORHU_01810).

This pathway is Glutathione metabolism - Streptococcus sp. KHUD_015.
KEGG pathway stku00480
Class: Metabolism > Metabolism of other amino acids
